bin9.mdl (vicru93/Community-scale-metabolic-modelling-in-AD): Fatty acid biosynthesis
Organism: an organism or community that the file does not name
21 reactions and 6 genes.
The model file names no subsystems; reactions are grouped by the subsystem or pathway that their identifiers have in BiGG, VMH, KEGG or MetaCyc, so a group may be only a fragment of its pathway.

- NADP + R-3-hydroxypalmitoyl-acyl-carrierprotein- ⇌ NADPH + 3-oxohexadecanoyl-acp in the cytosol. (3R)-3-Hydroxypalmitoyl-[acyl-carrier-protein]:NADP+ oxidoreductase (EC 1.1.1.100, 2.3.1.86, 2.3.1.85), encoded by bin9_SPAdes_re-assembly_contigs.fa_assembly.RAST.CDS.915 and bin9_SPAdes_re-assembly_contigs.fa_assembly.RAST.CDS.915_mRNA. KEGG R04543; MetaNetX MNXR94946.
- NADP + D-3-Hydroxydodecanoyl-[acp] ⇌ NADPH + 3-oxododecanoyl-acp in the cytosol. (3R)-3-Hydroxydodecanoyl-[acyl-carrier-protein]:NADP+ oxidoreductase (EC 1.1.1.100, 2.3.1.86, 2.3.1.85), encoded by bin9_SPAdes_re-assembly_contigs.fa_assembly.RAST.CDS.915 and bin9_SPAdes_re-assembly_contigs.fa_assembly.RAST.CDS.915_mRNA. KEGG R04964; MetaNetX MNXR94942, MNXR122850.
- NADP + (R)-3-Hydroxydecanoyl-[acyl-carrier protein] ⇌ NADPH + H+ + 3-oxodecanoyl-acp in the cytosol. (3R)-3-Hydroxydecanoyl-[acyl-carrier-protein]:NADP+ oxidoreductase (EC 1.1.1.100, 2.3.1.86, 2.3.1.85), encoded by bin9_SPAdes_re-assembly_contigs.fa_assembly.RAST.CDS.915 and bin9_SPAdes_re-assembly_contigs.fa_assembly.RAST.CDS.915_mRNA. KEGG R04534; MetaNetX MNXR94941.
- NADP + D-3-Hydroxyhexanoyl-[acp] ⇌ NADPH + 3-Oxohexanoyl-[acp] in the cytosol. (3R)-3-Hydroxyhexanoyl-[acyl-carrier-protein]:NADP+ oxidoreductase (EC 1.1.1.100, 2.3.1.86, 2.3.1.85), encoded by bin9_SPAdes_re-assembly_contigs.fa_assembly.RAST.CDS.915 and bin9_SPAdes_re-assembly_contigs.fa_assembly.RAST.CDS.915_mRNA. KEGG R04953; MetaNetX MNXR122847, MNXR94952.
- NADP + (R)-3-Hydroxybutanoyl-[acyl-carrier protein] ⇌ NADPH + Acetoacetyl-ACP in the cytosol. (3R)-3-Hydroxybutanoyl-[acyl-carrier protein]:NADP+ oxidoreductase (EC 1.1.1.100, 2.3.1.86, 2.3.1.85), encoded by bin9_SPAdes_re-assembly_contigs.fa_assembly.RAST.CDS.915 and bin9_SPAdes_re-assembly_contigs.fa_assembly.RAST.CDS.915_mRNA. KEGG R04533; MetaNetX MNXR94951.
- NADP + HMA ⇌ NADPH + 3-oxotetradecanoyl-acp in the cytosol. (3R)-3-Hydroxytetradecanoyl-[acyl-carrier-protein]:NADP+ oxidoreductase (EC 1.1.1.100, 2.3.1.86, 2.3.1.85), encoded by bin9_SPAdes_re-assembly_contigs.fa_assembly.RAST.CDS.915 and bin9_SPAdes_re-assembly_contigs.fa_assembly.RAST.CDS.915_mRNA. KEGG R04566; MetaNetX MNXR94944.
- NADP + (R)-3-Hydroxyoctanoyl-[acyl-carrier protein] ⇌ NADPH + H+ + 3-oxooctanoyl-acp in the cytosol. (3R)-3-Hydroxyoctanoyl-[acyl-carrier-protein]:NADP+ oxidoreductase (EC 1.1.1.100, 2.3.1.86, 2.3.1.85), encoded by bin9_SPAdes_re-assembly_contigs.fa_assembly.RAST.CDS.915 and bin9_SPAdes_re-assembly_contigs.fa_assembly.RAST.CDS.915_mRNA. KEGG R04536; MetaNetX MNXR94953.
- D-3-Hydroxydodecanoyl-[acp] → H2O + (2E)-Dodecenoyl-[acp] in the cytosol. (3R)-3-Hydroxybutanoyl-[acyl-carrier-protein] hydro-lyase (EC 4.2.1.60, 4.2.1.58, 4.2.1.61, 2.3.1.86, 4.2.1.59, 2.3.1.85), no gene assigned. KEGG R04965; MetaNetX MNXR94877, MNXR122851.
- (2E)-Dodecenoyl-[acp] + NADH + 2 H+ → NAD + Dodecanoyl-ACP in the cytosol. Dodecanoyl-[acyl-carrier protein]:malonyl-CoA C-acyltransferase(decarboxylating, oxoacyl- and enoyl-reducing) (EC 2.3.1.86, 1.3.1.9), no gene assigned. KEGG R04724; MetaNetX MNXR109080.
- Dodecanoyl-ACP + Malonyl-acyl-carrierprotein- → CO2 + 3-oxotetradecanoyl-acp + ACP in the cytosol. dodecanoyl-[acyl-carrier-protein]:malonyl-[acyl-carrier-protein] C-acyltransferase (decarboxylating) (EC 2.3.1.180, 2.3.1.179, 2.3.1.86, 2.3.1.41, 2.3.1.85), encoded by bin9_SPAdes_re-assembly_contigs.fa_assembly.RAST.CDS.1404_mRNA and bin9_SPAdes_re-assembly_contigs.fa_assembly.RAST.CDS.1404. KEGG R04726; MetaNetX MNXR109082.
- H+ + Malonyl-CoA + ACP ⇌ CoA + Malonyl-acyl-carrierprotein- in the cytosol. Malonyl-CoA:[acyl-carrier-protein] S-malonyltransferase (EC 2.3.1.39, 2.3.1.86, 2.3.1.85), encoded by bin9_SPAdes_re-assembly_contigs.fa_assembly.RAST.CDS.1213 and bin9_SPAdes_re-assembly_contigs.fa_assembly.RAST.CDS.1213_mRNA. Rhea 41795; KEGG R01626; MetaNetX MNXR101421.
- Butyryl-ACP + Malonyl-acyl-carrierprotein- → CO2 + 3-Oxohexanoyl-[acp] + ACP in the cytosol. butyryl-[acyl-carrier protein]:malonyl-[acyl-carrier-protein] C-acyltransferase (decarboxylating) (EC 2.3.1.180, 2.3.1.179, 2.3.1.86, 2.3.1.41, 2.3.1.85), encoded by bin9_SPAdes_re-assembly_contigs.fa_assembly.RAST.CDS.1404_mRNA and bin9_SPAdes_re-assembly_contigs.fa_assembly.RAST.CDS.1404. Rhea 42251; KEGG R04952; MetaNetX MNXR109245.
- Acetyl-CoA + ACP ⇌ CoA + Acetyl-ACP in the cytosol. acetyl-CoA:[acyl-carrier-protein] S-acetyltransferase (EC 2.3.1.180, 2.3.1.179, 2.3.1.86, 2.3.1.85, 2.3.1.38), encoded by bin9_SPAdes_re-assembly_contigs.fa_assembly.RAST.CDS.1213 and bin9_SPAdes_re-assembly_contigs.fa_assembly.RAST.CDS.1213_mRNA. KEGG R01624; MetaNetX MNXR95376.
- Malonyl-acyl-carrierprotein- + Acetyl-ACP → CO2 + Acetoacetyl-ACP + ACP in the cytosol. Acyl-[acyl-carrier-protein]:malonyl-[acyl-carrier-protein] C-acyltransferase (decarboxylating) (EC 2.3.1.180, 2.3.1.179, 2.3.1.86, 2.3.1.41, 2.3.1.85), encoded by bin9_SPAdes_re-assembly_contigs.fa_assembly.RAST.CDS.1404_mRNA and bin9_SPAdes_re-assembly_contigs.fa_assembly.RAST.CDS.1404. KEGG R04355; MetaNetX MNXR100912.
- 6 NADPH + 6 H+ + 3 Malonyl-acyl-carrierprotein- + Acetyl-ACP → 3 H2O + 6 NADP + 3 CO2 + Octanoyl-ACP + 3 ACP in the cytosol. fatty acyl-ACP synthase (n-C8:0ACP), mitochondrial, lumped reaction, no gene assigned. MetaNetX MNXR136014.
- Octanoyl-ACP + Malonyl-acyl-carrierprotein- → CO2 + 3-oxodecanoyl-acp + ACP in the cytosol. Octanoyl-[acyl-carrier protein]:malonyl-[acyl-carrier-protein] C-acyltransferase (decarboxylating) (EC 2.3.1.180, 2.3.1.179, 2.3.1.86, 2.3.1.41, 2.3.1.85), encoded by bin9_SPAdes_re-assembly_contigs.fa_assembly.RAST.CDS.1404_mRNA and bin9_SPAdes_re-assembly_contigs.fa_assembly.RAST.CDS.1404. KEGG R04960; MetaNetX MNXR109251.
- 2 NADPH + 2 H+ + Octanoyl-ACP + Malonyl-acyl-carrierprotein- → H2O + 2 NADP + CO2 + Decanoyl-ACP + ACP in the cytosol. fatty-acyl-ACP synthase (n-C10:0ACP), mitochondrial, no gene assigned. MetaNetX MNXR136030.
- Decanoyl-ACP + Malonyl-acyl-carrierprotein- → CO2 + 3-oxododecanoyl-acp + ACP in the cytosol. Decanoyl-[acyl-carrier protein]:malonyl-[acyl-carrier-protein] C-acyltransferase (decarboxylating) (EC 2.3.1.180, 2.3.1.179, 2.3.1.86, 2.3.1.41, 2.3.1.85), encoded by bin9_SPAdes_re-assembly_contigs.fa_assembly.RAST.CDS.1404_mRNA and bin9_SPAdes_re-assembly_contigs.fa_assembly.RAST.CDS.1404. KEGG R04963; MetaNetX MNXR109254.
- H+ + Hexanoyl-ACP + Malonyl-acyl-carrierprotein- → CO2 + 3-oxooctanoyl-acp + ACP in the cytosol. hexanoyl-[acyl-carrier protein]:malonyl-[acyl-carrier-protein] C-acyltransferase (decarboxylating) (EC 2.3.1.180, 2.3.1.179, 2.3.1.86, 2.3.1.41, 2.3.1.85), encoded by bin9_SPAdes_re-assembly_contigs.fa_assembly.RAST.CDS.1404_mRNA and bin9_SPAdes_re-assembly_contigs.fa_assembly.RAST.CDS.1404. KEGG R04957; MetaNetX MNXR109248.
- Acetyl-CoA + Malonyl-acyl-carrierprotein- → CoA + CO2 + Acetoacetyl-ACP in the cytosol. FabH (EC 2.3.1.180), encoded by bin9_SPAdes_re-assembly_contigs.fa_assembly.RAST.CDS.1404. Rhea 12081, 12083; KEGG R10707; MetaNetX MNXR100913.
- Myristoyl-ACP + Malonyl-acyl-carrierprotein- → CO2 + 3-oxohexadecanoyl-acp + ACP in the cytosol. Tetradecanoyl-[acyl-carrier protein]:malonyl-[acyl-carrier-protein] C-acyltransferase (decarboxylating) (EC 2.3.1.180, 2.3.1.179, 2.3.1.86, 2.3.1.41, 2.3.1.85), encoded by bin9_SPAdes_re-assembly_contigs.fa_assembly.RAST.CDS.1404_mRNA and bin9_SPAdes_re-assembly_contigs.fa_assembly.RAST.CDS.1404. KEGG R04968; MetaNetX MNXR109257.